Sulfur cycle - Acinetobacter baumannii ZW85-1
KEGG pathway abaz01320
Organism: Acinetobacter baumannii ZW85-1 (Prokaryotes > Bacteria > other Gammaproteobacteria > Acinetobacter)
The steps and any description are KEGG's general ones. This genome's genes are matched to them by orthology.
Class: Pathway map

[Assimilatory sulfate reduction, sulfate => H2S (module M00176, partly present)]
1) Sulfate => Adenylyl sulfate. ATP + Sulfate <=> Diphosphate + Adenylyl sulfate (R00529, EC 2.7.7.4). Catalysed by sulfate adenylyltransferase subunit 1: P795_12705; sulfate adenylyltransferase subunit 2: P795_12710.
2) Adenylyl sulfate => 3'-Phosphoadenylyl sulfate. Reaction R00509. No gene is listed for this step.
3) 3'-Phosphoadenylyl sulfate => Sulfite. Thioredoxin + 3'-Phosphoadenylyl sulfate <=> Thioredoxin disulfide + Sulfite + Adenosine 3',5'-bisphosphate (R02021, EC 1.8.4.8). Catalysed by phosphoadenosine phosphosulfate reductase: P795_3270.
4) Sulfite => Hydrogen sulfide. Hydrogen sulfide + 3 NADP+ + 3 H2O <=> Sulfite + 3 NADPH + 3 H+ (R00858, EC 1.8.1.2). Catalysed by sulfite reductase (NADPH) flavoprotein alpha-component: P795_3140; sulfite reductase (NADPH) hemoprotein beta-component: P795_2915.

[Further reactions]
- Hydrogen sulfide => L-Cysteine. O-Acetyl-L-serine + Hydrogen sulfide <=> L-Cysteine + Acetate (R00897, EC 2.5.1.47). Catalysed by cysteine synthase: P795_16295.

[Modules complete in this genome]
- Cysteine biosynthesis, serine => cysteine (M00021)
